Biosynthesis of cofactors - Brucella inopinata (part 1 of 2)
KEGG pathway bio01240
Organism: Brucella inopinata (Prokaryotes > Bacteria > Alphaproteobacteria > Brucella)
Projected from a reference pathway through KEGG orthologs, so not all of it need apply to this organism.
Class: Pathway map

Tetrahydrofolate biosynthesis, GTP => THF (module M00126, complete in this genome):
1. GTP => Formamidopyrimidine nucleoside triphosphate. GTP + H2O <=> Formamidopyrimidine nucleoside triphosphate (R00428, EC 3.5.4.16). Catalysed by GTP cyclohydrolase IA: folE (BR141012304_11679).
2. Formamidopyrimidine nucleoside triphosphate => 2,5-Diaminopyrimidine nucleoside triphosphate. Formamidopyrimidine nucleoside triphosphate + H2O <=> 2,5-Diaminopyrimidine nucleoside triphosphate + Formate (R05046, EC 3.5.4.16). Catalysed by GTP cyclohydrolase IA: folE.
3. 2,5-Diaminopyrimidine nucleoside triphosphate <=> 2,5-Diamino-6-(5'-triphosphoryl-3',4'-trihydroxy-2'-oxopentyl)-amino-4-oxopyrimidine (R05048, EC 3.5.4.16). Catalysed by GTP cyclohydrolase IA: folE.
4. 2,5-Diamino-6-(5'-triphosphoryl-3',4'-trihydroxy-2'-oxopentyl)-amino-4-oxopyrimidine => 7,8-Dihydroneopterin 3'-triphosphate. 7,8-Dihydroneopterin 3'-triphosphate + H2O <=> 2,5-Diamino-6-(5'-triphosphoryl-3',4'-trihydroxy-2'-oxopentyl)-amino-4-oxopyrimidine (R04639, EC 3.5.4.16). Catalysed by GTP cyclohydrolase IA: folE.
5. 7,8-Dihydroneopterin 3'-triphosphate => Dihydroneopterin phosphate. Reaction R04638. No gene is listed for this step.
6. Dihydroneopterin phosphate => 7,8-Dihydroneopterin. Reaction R04621. No gene is listed for this step.
  Alternative to steps 5-6: 7,8-Dihydroneopterin 3'-triphosphate => 7,8-Dihydroneopterin. 7,8-Dihydroneopterin 3'-triphosphate + 3 H2O <=> 7,8-Dihydroneopterin + 3 Orthophosphate (R04620, EC 3.1.3.1). Catalysed by alkaline phosphatase: phoA (BR141012304_11492).
7. 7,8-Dihydroneopterin => 6-(Hydroxymethyl)-7,8-dihydropterin. 7,8-Dihydroneopterin <=> Glycolaldehyde + 6-(Hydroxymethyl)-7,8-dihydropterin (R03504, EC 4.1.2.25). Catalysed by 7,8-dihydroneopterin aldolase/epimerase/oxygenase: folB (BR141012304_11634).
8. 6-(Hydroxymethyl)-7,8-dihydropterin => 6-Hydroxymethyl-7,8-dihydropterin diphosphate. ATP + 6-(Hydroxymethyl)-7,8-dihydropterin <=> AMP + 6-Hydroxymethyl-7,8-dihydropterin diphosphate (R03503, EC 2.7.6.3). Catalysed by 2-amino-4-hydroxy-6-hydroxymethyldihydropteridine diphosphokinase: folK (BR141012304_11635).
9. From the product of step 7: 6-(Hydroxymethyl)-7,8-dihydropterin => Dihydropteroate. 6-(Hydroxymethyl)-7,8-dihydropterin + 4-Aminobenzoate <=> Dihydropteroate + H2O (R03066, EC 2.5.1.15). Catalysed by dihydropteroate synthase: folP (BR141012304_11633).
10. From the product of step 8: 6-Hydroxymethyl-7,8-dihydropterin diphosphate => Dihydropteroate. 6-Hydroxymethyl-7,8-dihydropterin diphosphate + 4-Aminobenzoate <=> Diphosphate + Dihydropteroate (R03067, EC 2.5.1.15). Catalysed by dihydropteroate synthase: folP.
11. Dihydropteroate => Dihydrofolate. ATP + Dihydropteroate + L-Glutamate <=> ADP + Orthophosphate + Dihydrofolate (R02237, EC 6.3.2.12, 6.3.2.17). Catalysed by dihydrofolate synthase / folylpolyglutamate synthase: folC (BR141012304_10635).
12. Dihydrofolate <=> Tetrahydrofolate. Tetrahydrofolate + NAD+ <=> Dihydrofolate + NADH + H+ (R00936, EC 1.5.1.3). Catalysed by dihydrofolate reductase: folA (BR141012304_11313). Alternatively: Tetrahydrofolate + NADP+ <=> Dihydrofolate + NADPH + H+ (R00939, EC 1.5.1.3). Catalysed by dihydrofolate reductase: folA.

Pyrimidine ribonucleotide biosynthesis, UMP => UDP/UTP,CDP/CTP (module M00052, complete in this genome):
1. UMP <=> UDP. ATP + UMP <=> ADP + UDP (R00158, EC 2.7.4.22). Catalysed by uridylate kinase: pyrH (BR141012304_11528).
2. UDP <=> UTP. ATP + UDP <=> ADP + UTP (R00156, EC 2.7.4.6). Catalysed by nucleoside-diphosphate kinase: ndk (BR141012304_11953).
3. UTP => CTP. ATP + UTP + Ammonia <=> ADP + Orthophosphate + CTP (R00571, EC 6.3.4.2). Catalysed by CTP synthase: pyrG (BR141012304_11551). Alternatively: ATP + UTP + L-Glutamine + H2O <=> ADP + Orthophosphate + CTP + L-Glutamate (R00573, EC 6.3.4.2). Catalysed by CTP synthase: pyrG.
4. CTP <=> CDP. ATP + CDP <=> ADP + CTP (R00570, EC 2.7.4.6). Catalysed by nucleoside-diphosphate kinase: ndk.

Coenzyme A biosynthesis, pantothenate => CoA (module M00120, complete in this genome):
1. Pantothenate => D-4'-Phosphopantothenate. ATP + Pantothenate <=> ADP + D-4'-Phosphopantothenate (R03018, EC 2.7.1.33). Catalysed by type I pantothenate kinase: coaA (BR141012304_10650).
2. D-4'-Phosphopantothenate => (R)-4'-Phosphopantothenoyl-L-cysteine. CTP + D-4'-Phosphopantothenate + L-Cysteine <=> CMP + Diphosphate + (R)-4'-Phosphopantothenoyl-L-cysteine (R04231, EC 6.3.2.5). Catalysed by phosphopantothenoylcysteine decarboxylase / phosphopantothenate---cysteine ligase: coaBC (BR141012304_20846).
3. (R)-4'-Phosphopantothenoyl-L-cysteine => Pantetheine 4'-phosphate. (R)-4'-Phosphopantothenoyl-L-cysteine <=> Pantetheine 4'-phosphate + CO2 (R03269, EC 4.1.1.36). Catalysed by phosphopantothenoylcysteine decarboxylase / phosphopantothenate---cysteine ligase: coaBC.
4. Pantetheine 4'-phosphate => Dephospho-CoA. ATP + Pantetheine 4'-phosphate <=> Diphosphate + Dephospho-CoA (R03035, EC 2.7.7.3). Catalysed by pantetheine-phosphate adenylyltransferase: coaD (BR141012304_11698).
5. Dephospho-CoA => CoA. ATP + Dephospho-CoA <=> ADP + CoA (R00130, EC 2.7.1.24). Catalysed by dephospho-CoA kinase: coaE (BR141012304_10666).

Biotin biosynthesis, pimeloyl-ACP/CoA => biotin (module M00123, complete in this genome):
1. Pimeloyl-[acyl-carrier protein] => 8-Amino-7-oxononanoate. Pimeloyl-[acyl-carrier protein] + L-Alanine <=> 8-Amino-7-oxononanoate + Acyl-carrier protein + CO2 (R10124, EC 2.3.1.47). Catalysed by 8-amino-7-oxononanoate synthase: BR141012304_20319.
2. New starting compound: Pimeloyl-CoA => 8-Amino-7-oxononanoate. Pimeloyl-CoA + L-Alanine <=> 8-Amino-7-oxononanoate + CoA + CO2 (R03210, EC 2.3.1.47). Catalysed by 8-amino-7-oxononanoate synthase: BR141012304_20319.
3. 8-Amino-7-oxononanoate => 7,8-Diaminononanoate. S-Adenosyl-L-methionine + 8-Amino-7-oxononanoate <=> S-Adenosyl-4-methylthio-2-oxobutanoate + 7,8-Diaminononanoate (R03231, EC 2.6.1.62). Catalysed by adenosylmethionine---8-amino-7-oxononanoate aminotransferase: BR141012304_20317.
4. 7,8-Diaminononanoate => Dethiobiotin. ATP + 7,8-Diaminononanoate + CO2 <=> ADP + Orthophosphate + Dethiobiotin (R03182, EC 6.3.3.3). Catalysed by dethiobiotin synthetase: bioD (BR141012304_20318).
5. Dethiobiotin => Biotin. Dethiobiotin + Sulfur donor + 2 S-Adenosyl-L-methionine + 2 e- + 2 H+ <=> Biotin + 2 L-Methionine + 2 5'-Deoxyadenosine (R01078, EC 2.8.1.6). Catalysed by biotin synthase: bioB (BR141012304_20320).

Molybdenum cofactor biosynthesis, GTP => molybdenum cofactor (module M00880, complete in this genome):
1. GTP => (8S)-3',8-Cyclo-7,8-dihydroguanosine 5'-triphosphate. GTP + S-Adenosyl-L-methionine + Reduced acceptor <=> (8S)-3',8-Cyclo-7,8-dihydroguanosine 5'-triphosphate + 5'-Deoxyadenosine + L-Methionine + Acceptor (R09394, EC 4.1.99.22). Catalysed by GTP 3',8-cyclase: moaA (BR141012304_11574).
2. (8S)-3',8-Cyclo-7,8-dihydroguanosine 5'-triphosphate => Precursor Z. (8S)-3',8-Cyclo-7,8-dihydroguanosine 5'-triphosphate + H2O <=> Precursor Z + Diphosphate (R11372, EC 4.6.1.17). Catalysed by cyclic pyranopterin monophosphate synthase: moaC (BR141012304_11544).
3. Precursor Z => Molybdopterin. Precursor Z + 2 Thiocarboxy-[sulfur-carrier protein] <=> Molybdopterin + 2 Sulfur-carrier protein (R09395, EC 2.8.1.12). Catalysed by molybdopterin synthase catalytic subunit: moaE (BR141012304_11951).
4. Molybdopterin => Adenylated molybdopterin. ATP + Molybdopterin <=> Diphosphate + Adenylated molybdopterin (R09726, EC 2.7.7.75). Catalysed by molybdopterin adenylyltransferase: mogA (BR141012304_20518).
5. Adenylated molybdopterin => Molybdoenzyme molybdenum cofactor. Adenylated molybdopterin + Molybdate <=> Molybdoenzyme molybdenum cofactor + AMP + H2O (R09735, EC 2.10.1.1). Catalysed by molybdopterin molybdotransferase: moeA (BR141012304_11543).

Adenine ribonucleotide biosynthesis, IMP => ADP,ATP (module M00049, complete in this genome):
1. IMP => N6-(1,2-Dicarboxyethyl)-AMP. GTP + IMP + L-Aspartate <=> GDP + Orthophosphate + N6-(1,2-Dicarboxyethyl)-AMP (R01135, EC 6.3.4.4). Catalysed by adenylosuccinate synthase: purA (BR141012304_11015).
2. N6-(1,2-Dicarboxyethyl)-AMP => AMP. N6-(1,2-Dicarboxyethyl)-AMP <=> Fumarate + AMP (R01083, EC 4.3.2.2). Catalysed by adenylosuccinate lyase: BR141012304_11809.
3. AMP => ADP. ATP + AMP <=> 2 ADP (R00127, EC 2.7.4.3). Catalysed by adenylate kinase: adk (BR141012304_11481).
4. ADP => ATP. ATP + NDP <=> ADP + Nucleoside triphosphate (R00331, EC 2.7.4.6). Catalysed by nucleoside-diphosphate kinase: ndk.

Lipoic acid biosynthesis, plants and bacteria, octanoyl-ACP => dihydrolipoyl-E2/H (module M00881, complete in this genome):
1. Octanoyl-[acp] => [Lipoyl-carrier protein E2]-N6-octanoyl-L-lysine. Octanoyl-[acp] + Lipoyl-carrier protein E2 <=> [Lipoyl-carrier protein E2]-N6-octanoyl-L-lysine + Acyl-carrier protein (R12427, EC 2.3.1.181). Catalysed by lipoyl(octanoyl) transferase: lipB (BR141012304_20440).
2. [Lipoyl-carrier protein E2]-N6-octanoyl-L-lysine => Enzyme N6-(dihydrolipoyl)lysine. [Lipoyl-carrier protein E2]-N6-octanoyl-L-lysine + [Fe-S] cluster scaffold protein carrying a [4Fe-4S]2+ cluster + 2 S-Adenosyl-L-methionine + 2 Reduced [2Fe-2S] ferredoxin + 8 H+ <=> Enzyme N6-(dihydrolipoyl)lysine + [Fe-S] cluster scaffold protein + 2 Hydrogen sulfide + 4 Fe2+ + 2 L-Methionine + 2 5'-Deoxyadenosine + 2 Oxidized [2Fe-2S] ferredoxin (R12423, EC 2.8.1.8). Catalysed by lipoyl synthase: lipA (BR141012304_11724).
3. From the substrate of step 1: Octanoyl-[acp] => [Glycine cleavage system H]-N6-octanoyl-L-lysine. Octanoyl-[acp] + Glycine cleavage system H <=> [Glycine cleavage system H]-N6-octanoyl-L-lysine + Acyl-carrier protein (R12428, EC 2.3.1.181). Catalysed by lipoyl(octanoyl) transferase: lipB.
4. [Glycine cleavage system H]-N6-octanoyl-L-lysine => Dihydrolipoylprotein. [Glycine cleavage system H]-N6-octanoyl-L-lysine + [Fe-S] cluster scaffold protein carrying a [4Fe-4S]2+ cluster + 2 S-Adenosyl-L-methionine + 2 Reduced [2Fe-2S] ferredoxin + 8 H+ <=> Dihydrolipoylprotein + [Fe-S] cluster scaffold protein + 2 Hydrogen sulfide + 4 Fe2+ + 2 L-Methionine + 2 5'-Deoxyadenosine + 2 Oxidized [2Fe-2S] ferredoxin (R12424, EC 2.8.1.8). Catalysed by lipoyl synthase: lipA.

Glutathione biosynthesis, glutamate => glutathione (module M00118, complete in this genome):
1. L-Glutamate => gamma-L-Glutamyl-L-cysteine. ATP + L-Glutamate + L-Cysteine <=> ADP + Orthophosphate + gamma-L-Glutamyl-L-cysteine (R00894, EC 6.3.2.2). Catalysed by glutamate---cysteine ligase: BR141012304_20569.
2. gamma-L-Glutamyl-L-cysteine => Glutathione. ATP + gamma-L-Glutamyl-L-cysteine + Glycine <=> ADP + Orthophosphate + Glutathione (R00497, EC 6.3.2.3). Catalysed by glutathione synthase: gshb (BR141012304_10610).

Cobalamin biosynthesis, anaerobic, uroporphyrinogen III => sirohydrochlorin => cobyrinate a,c-diamide (module M00924, partly present):
1. Uroporphyrinogen III => Precorrin 2. 2 S-Adenosyl-L-methionine + Uroporphyrinogen III <=> 2 S-Adenosyl-L-homocysteine + Precorrin 2 (R03194, EC 2.1.1.107). Catalysed by uroporphyrin-III C-methyltransferase / precorrin-2 dehydrogenase / sirohydrochlorin ferrochelatase: BR141012304_10390; uroporphyrin-III C-methyltransferase: BR141012304_11400.
2. Precorrin 2 => Sirohydrochlorin. Precorrin 2 + NAD+ <=> Sirohydrochlorin + NADH + H+ (R03947, EC 1.3.1.76). Catalysed by uroporphyrin-III C-methyltransferase / precorrin-2 dehydrogenase / sirohydrochlorin ferrochelatase: BR141012304_10390.
3. Sirohydrochlorin => Cobalt-sirohydrochlorin. Reaction R05807. No gene is listed for this step.
4. Cobalt-sirohydrochlorin => Cobalt-factor III. Cobalt-sirohydrochlorin + S-Adenosyl-L-methionine <=> Cobalt-factor III + S-Adenosyl-L-homocysteine (R05808, EC 2.1.1.151). Catalysed by precorrin-2/cobalt-factor-2 C20-methyltransferase: cobI (BR141012304_11409).
5. Cobalt-factor III => Cobalt-precorrin 4. S-Adenosyl-L-methionine + Cobalt-factor III + Reduced acceptor <=> S-Adenosyl-L-homocysteine + Cobalt-precorrin 4 + Acceptor (R11580, EC 2.1.1.272). Catalysed by precorrin-3B C17-methyltransferase / cobalt-factor III methyltransferase: BR141012304_11396; cobalt-precorrin 5A hydrolase / cobalt-factor III methyltransferase / precorrin-3B C17-methyltransferase: cobJ (BR141012304_11408).
6. Cobalt-precorrin 4 => Cobalt-precorrin 5A. Cobalt-precorrin 4 + S-Adenosyl-L-methionine <=> Cobalt-precorrin 5A + S-Adenosyl-L-homocysteine (R05810, EC 2.1.1.271). Catalysed by precorrin-4/cobalt-precorrin-4 C11-methyltransferase: BR141012304_11397.
7. Cobalt-precorrin 5A => Cobalt-precorrin 5B. Cobalt-precorrin 5A + H2O <=> Cobalt-precorrin 5B + Acetaldehyde (R07772, EC 3.7.1.12). Catalysed by cobalt-precorrin 5A hydrolase / cobalt-factor III methyltransferase / precorrin-3B C17-methyltransferase: cobJ.
8. Cobalt-precorrin 5B => Cobalt-precorrin 6. Cobalt-precorrin 5B + S-Adenosyl-L-methionine <=> Cobalt-precorrin 6 + S-Adenosyl-L-homocysteine (R07773, EC 2.1.1.195). Catalysed by cobalt-precorrin-5B (C1)-methyltransferase: cbiD (BR141012304_11399).
9. Cobalt-precorrin 6 => Cobalt-dihydro-precorrin 6. Cobalt-precorrin 6 + NADH + H+ <=> Cobalt-dihydro-precorrin 6 + NAD+ (R05812, EC 1.3.1.106). Catalysed by precorrin-6A/cobalt-precorrin-6A reductase: cobK (BR141012304_11398).
10. Cobalt-dihydro-precorrin 6 => Cobalt-precorrin 7. Cobalt-dihydro-precorrin 6 + S-Adenosyl-L-methionine <=> Cobalt-precorrin 7 + S-Adenosyl-L-homocysteine + CO2 (R07774, EC 2.1.1.196). Catalysed by precorrin-6B C5,15-methyltransferase / cobalt-precorrin-6B C5,C15-methyltransferase: cobL (BR141012304_11412).
11. Cobalt-precorrin 7 => Cobalt-precorrin 8. Cobalt-precorrin 7 + S-Adenosyl-L-methionine <=> Cobalt-precorrin 8 + S-Adenosyl-L-homocysteine (R07775, EC 2.1.1.289). Catalysed by precorrin-6B C5,15-methyltransferase / cobalt-precorrin-6B C5,C15-methyltransferase: cobL.
12. Cobalt-precorrin 8 <=> Cobyrinate (R05814, EC 5.4.99.60). Catalysed by precorrin-8X/cobalt-precorrin-8 methylmutase: cobH (BR141012304_11410).
13. Cobyrinate => Cob(II)yrinate a,c diamide. Cobyrinate + 2 L-Glutamine + 2 ATP + 2 H2O <=> Cob(II)yrinate a,c diamide + 2 L-Glutamate + 2 ADP + 2 Orthophosphate (R05815, EC 6.3.5.11). Catalysed by cobyrinic acid a,c-diamide synthase: cobB (BR141012304_11401).

Heme biosynthesis, plants and bacteria, glutamate => heme (module M00121, partly present):
1. L-Glutamate => L-Glutamyl-tRNA(Glu). tRNA(Glu) + L-Glutamate + ATP <=> L-Glutamyl-tRNA(Glu) + Diphosphate + AMP (R05578, EC 6.1.1.17). Catalysed by glutamyl-tRNA synthetase: BR141012304_11540, gltX-1 (BR141012304_11621).
2. L-Glutamyl-tRNA(Glu) => (S)-4-Amino-5-oxopentanoate. Reaction R04109. No gene is listed for this step.
3. (S)-4-Amino-5-oxopentanoate => 5-Aminolevulinate. 5-Aminolevulinate <=> (S)-4-Amino-5-oxopentanoate (R02272, EC 5.4.3.8). Catalysed by glutamate-1-semialdehyde 2,1-aminomutase: BR141012304_20270.
4. 5-Aminolevulinate => Porphobilinogen. 2 5-Aminolevulinate <=> Porphobilinogen + 2 H2O (R00036, EC 4.2.1.24). Catalysed by porphobilinogen synthase: hemB (BR141012304_11890).
5. Porphobilinogen => Hydroxymethylbilane. 4 Porphobilinogen + H2O <=> Hydroxymethylbilane + 4 Ammonia (R00084, EC 2.5.1.61). Catalysed by hydroxymethylbilane synthase: hemC (BR141012304_10831).
6. Hydroxymethylbilane => Uroporphyrinogen III. Hydroxymethylbilane <=> Uroporphyrinogen III + H2O (R03165, EC 4.2.1.75). Catalysed by uroporphyrinogen-III synthase: hemD (BR141012304_10832).
7. Uroporphyrinogen III => Coproporphyrinogen III. Uroporphyrinogen III <=> Coproporphyrinogen III + 4 CO2 (R03197, EC 4.1.1.37). Catalysed by uroporphyrinogen decarboxylase: hemE (BR141012304_10670).
8. Coproporphyrinogen III => Protoporphyrinogen IX. Coproporphyrinogen III + Oxygen <=> Protoporphyrinogen IX + 2 CO2 + 2 H2O (R03220, EC 1.3.3.3). Catalysed by coproporphyrinogen III oxidase: hemF (BR141012304_11164). Alternatively: Coproporphyrinogen III + 2 S-Adenosyl-L-methionine <=> Protoporphyrinogen IX + 2 CO2 + 2 L-Methionine + 2 5'-Deoxyadenosine (R06895, EC 1.3.98.3). Catalysed by oxygen-independent coproporphyrinogen III oxidase: BR141012304_11989, BR141012304_20978.
9. Protoporphyrinogen IX => Protoporphyrin. Protoporphyrinogen IX + 3 Acceptor <=> Protoporphyrin + 3 Reduced acceptor (R12605, EC 1.3.99.-). Catalysed by protoporphyrinogen IX oxidase: BR141012304_10671.
10. Protoporphyrin => Heme. Protoporphyrin + Fe2+ <=> Heme + 2 H+ (R00310, EC 4.98.1.1). Catalysed by protoporphyrin/coproporphyrin ferrochelatase: hemH (BR141012304_21117).

Cobalamin biosynthesis, aerobic, uroporphyrinogen III => precorrin 2 => cobyrinate a,c-diamide (module M00925, partly present):
1. Uroporphyrinogen III => Precorrin 2. Reaction R03194 (BR141012304_10390, BR141012304_11400), as in step 1 of module M00924.
2. Precorrin 2 => Precorrin 3A. S-Adenosyl-L-methionine + Precorrin 2 <=> S-Adenosyl-L-homocysteine + Precorrin 3A + H+ (R03948, EC 2.1.1.130). Catalysed by precorrin-2/cobalt-factor-2 C20-methyltransferase: cobI.
3. Precorrin 3A => Precorrin 3B. Precorrin 3A + Oxygen + NADH + H+ <=> Precorrin 3B + NAD+ + H2O (R05217, EC 1.14.13.83). Catalysed by precorrin-3B synthase: cobG (BR141012304_11411).
4. Precorrin 3B => Precorrin 4. S-Adenosyl-L-methionine + Precorrin 3B <=> S-Adenosyl-L-homocysteine + Precorrin 4 (R05180, EC 2.1.1.131). Catalysed by precorrin-3B C17-methyltransferase / cobalt-factor III methyltransferase: BR141012304_11396; cobalt-precorrin 5A hydrolase / cobalt-factor III methyltransferase / precorrin-3B C17-methyltransferase: cobJ.
5. Precorrin 4 => Precorrin 5. S-Adenosyl-L-methionine + Precorrin 4 <=> S-Adenosyl-L-homocysteine + Precorrin 5 (R05181, EC 2.1.1.133). Catalysed by precorrin-4/cobalt-precorrin-4 C11-methyltransferase: BR141012304_11397.
6. Precorrin 5 => Precorrin 6X. Reaction R05219. No gene is listed for this step.
7. Precorrin 6X => Precorrin 6Y. Precorrin 6Y + NADP+ <=> Precorrin 6X + NADPH + H+ (R05150, EC 1.3.1.54). Catalysed by precorrin-6A/cobalt-precorrin-6A reductase: cobK.
8. Precorrin 6Y => Precorrin 8X. 2 S-Adenosyl-L-methionine + Precorrin 6Y <=> 2 S-Adenosyl-L-homocysteine + Precorrin 8X + CO2 (R05149, EC 2.1.1.132). Catalysed by precorrin-6B C5,15-methyltransferase / cobalt-precorrin-6B C5,C15-methyltransferase: cobL.
9. Precorrin 8X <=> Hydrogenobyrinate (R05177, EC 5.4.99.61). Catalysed by precorrin-8X/cobalt-precorrin-8 methylmutase: cobH.
10. Hydrogenobyrinate => Hydrogenobyrinate a,c diamide. Hydrogenobyrinate + 2 L-Glutamine + 2 ATP + 2 H2O <=> Hydrogenobyrinate a,c diamide + 2 Orthophosphate + 2 L-Glutamate + 2 ADP (R05224, EC 6.3.5.9). Catalysed by cobyrinic acid a,c-diamide synthase: cobB.
11. Hydrogenobyrinate a,c diamide => Cob(II)yrinate a,c diamide. Hydrogenobyrinate a,c diamide + Cobalt ion + ATP + H2O <=> Cob(II)yrinate a,c diamide + Orthophosphate + ADP + H+ (R05227, EC 6.6.1.2). Catalysed by cobaltochelatase CobN: cobN (BR141012304_11391); cobaltochelatase CobS: BR141012304_10705; cobaltochelatase CobT: cobT1 (BR141012304_10706).

Cobalamin biosynthesis, cobyrinate a,c-diamide => cobalamin (module M00122, partly present):
1. Cob(II)yrinate a,c diamide => Adenosyl cobyrinate a,c diamide. 2 ATP + 2 Cob(II)yrinate a,c diamide + [Reduced NADPH---hemoprotein reductase] <=> 2 Triphosphate + 2 Adenosyl cobyrinate a,c diamide + [Oxidized NADPH---hemoprotein reductase] (R12184, EC 2.5.1.17). Catalysed by cob(I)alamin adenosyltransferase: BR141012304_10742; cob(I)alamin adenosyltransferase: cobO (BR141012304_11392).
2. Adenosyl cobyrinate a,c diamide => Adenosyl cobyrinate hexaamide. Adenosyl cobyrinate a,c diamide + 4 L-Glutamine + 4 ATP + 4 H2O <=> Adenosyl cobyrinate hexaamide + 4 L-Glutamate + 4 Orthophosphate + 4 ADP (R05225, EC 6.3.5.10). Catalysed by adenosylcobyric acid synthase: cobQ (BR141012304_11386).
3. Adenosyl cobyrinate hexaamide => Adenosyl cobinamide. ATP + Adenosyl cobyrinate hexaamide + (R)-1-Aminopropan-2-ol <=> ADP + Orthophosphate + Adenosyl cobinamide (R07302, EC 6.3.1.10). Catalysed by cobalamin biosynthesis protein CobC: BR141012304_11402; adenosylcobinamide-phosphate synthase: cobD (BR141012304_11403).
4. Adenosyl cobinamide => Adenosyl cobinamide phosphate. Adenosyl cobinamide + ATP <=> Adenosyl cobinamide phosphate + ADP (R05221, EC 2.7.1.156). Catalysed by adenosylcobinamide kinase / adenosylcobinamide-phosphate guanylyltransferase: cobU (BR141012304_11389). Alternatively: Adenosyl cobinamide + GTP <=> Adenosyl cobinamide phosphate + GDP (R06558, EC 2.7.1.156). Catalysed by adenosylcobinamide kinase / adenosylcobinamide-phosphate guanylyltransferase: cobU.
  Alternative to steps 3-4: Adenosyl cobyrinate hexaamide => Adenosyl cobinamide phosphate. Adenosyl cobyrinate hexaamide + D-1-Aminopropan-2-ol O-phosphate + ATP <=> Adenosyl cobinamide phosphate + ADP + Orthophosphate (R06529, EC 6.3.1.10). Catalysed by cobalamin biosynthesis protein CobC: BR141012304_11402; adenosylcobinamide-phosphate synthase: cobD.
5. Adenosyl cobinamide phosphate => Adenosine-GDP-cobinamide. Adenosyl cobinamide phosphate + GTP <=> Adenosine-GDP-cobinamide + Diphosphate (R05222, EC 2.7.7.62). Catalysed by adenosylcobinamide kinase / adenosylcobinamide-phosphate guanylyltransferase: cobU.
6. New starting compound: Dimethylbenzimidazole => N1-(5-Phospho-alpha-D-ribosyl)-5,6-dimethylbenzimidazole. Nicotinate D-ribonucleotide + Dimethylbenzimidazole <=> Nicotinate + N1-(5-Phospho-alpha-D-ribosyl)-5,6-dimethylbenzimidazole + H+ (R04148, EC 2.4.2.21). Catalysed by nicotinate-nucleotide--dimethylbenzimidazole phosphoribosyltransferase: cobT2 (BR141012304_11792).
7. N1-(5-Phospho-alpha-D-ribosyl)-5,6-dimethylbenzimidazole => alpha-Ribazole. Reaction R04594. No gene is listed for this step.
8. Adenosine-GDP-cobinamide + alpha-Ribazole => Cobamide coenzyme. Cobamide coenzyme + GMP <=> Adenosine-GDP-cobinamide + alpha-Ribazole (R05223, EC 2.7.8.26). Catalysed by adenosylcobinamide-GDP ribazoletransferase: cobS (BR141012304_11793).

Riboflavin biosynthesis, plants and bacteria, GTP => riboflavin/FMN/FAD (module M00125, partly present):
1. GTP => 2,5-Diamino-6-(5-phospho-D-ribosylamino)pyrimidin-4(3H)-one. GTP + 4 H2O <=> Formate + 2,5-Diamino-6-(5-phospho-D-ribosylamino)pyrimidin-4(3H)-one + 2 Orthophosphate (R00425, EC 3.5.4.25). Catalysed by 3,4-dihydroxy 2-butanone 4-phosphate synthase / GTP cyclohydrolase II: ribAB (BR141012304_10132).
2. 2,5-Diamino-6-(5-phospho-D-ribosylamino)pyrimidin-4(3H)-one => 5-Amino-6-(5'-phosphoribosylamino)uracil. 2,5-Diamino-6-(5-phospho-D-ribosylamino)pyrimidin-4(3H)-one + H2O <=> 5-Amino-6-(5'-phosphoribosylamino)uracil + Ammonia (R03459, EC 3.5.4.26). Catalysed by diaminohydroxyphosphoribosylaminopyrimidine deaminase / 5-amino-6-(5-phosphoribosylamino)uracil reductase: ribD (BR141012304_11883).
3. 5-Amino-6-(5'-phosphoribosylamino)uracil => 5-Amino-6-(5'-phospho-D-ribitylamino)uracil. 5-Amino-6-(5'-phospho-D-ribitylamino)uracil + NADP+ <=> 5-Amino-6-(5'-phosphoribosylamino)uracil + NADPH + H+ (R03458, EC 1.1.1.193). Catalysed by diaminohydroxyphosphoribosylaminopyrimidine deaminase / 5-amino-6-(5-phosphoribosylamino)uracil reductase: ribD.
4. 5-Amino-6-(5'-phospho-D-ribitylamino)uracil => 5-Amino-6-(1-D-ribitylamino)uracil. Reaction R07280. No gene is listed for this step.
